Unassigned in Slackia piriformis YIT 12062
Subsystem of AGORA 1.03 Slackia piriformis YIT 12062, a genome-scale metabolic model of Slackia piriformis YIT 12062. It holds 6 reactions and 4 genes.

reaction | equation | compartment | EC | gene rule | PMID
r0318i: Propanoate:CoA ligase (AMP-forming) irreversible | ATP + H+ + propionate => Propinol adenylate + Diphosphate | cytosol | - | g.27488.CDS.966 | -
r0220: Propinol Adenylate:Coa Ligase (AMP-Forming) Ec:6.2.1.17 Ec:6.2.1.1 | Propinol adenylate + CoA <=> AMP + H+ + Propanoyl-CoA | cytosol | - | g.27488.CDS.966 | -
r0392: D-Glyceraldehyde:NAD+ Oxidoreductase Ec:1.2.1.3 | D-Glyceraldehyde + H2O + NAD+ <=> D-glycerate + 2 H+ + NADH | cytosol | - | g.27488.CDS.205 | -
r0339: ATP:(R)-Glycerate 3-Phosphotransferase Ec:2.7.1.31 | ATP + D-glycerate => 3-Phospho-D-glycerate + ADP + H+ | cytosol | - | g.27488.CDS.370 | -
r0422: Isocitrate:NADP+ Oxidoreductase (Decarboxylating) Ec:1.1.1.42 | Isocitrate + NADP+ <=> oxalatosuccinate(3-) + H+ + NADPH | cytosol | 1.1.1.42 | g.27488.CDS.922 | -
r0082: Oxalosuccinate:NADP+ Oxidoreductase (Decarboxylating) Ec:1.1.1.42 | oxalatosuccinate(3-) + H+ => 2-Oxoglutarate + CO2 | cytosol | 1.1.1.42 | g.27488.CDS.922 | -

Genes: g.27488.CDS.922, g.27488.CDS.966, g.27488.CDS.370, g.27488.CDS.205